Valine, leucine and isoleucine degradation in Limosilactobacillus oris F0423
Subsystem of Lactobacillus oris F0423 (Tjmoutinho/Lactobacillus), a genome-scale metabolic model of Limosilactobacillus oris F0423. It holds 5 reactions and 2 genes.
The model file names no subsystems; reactions are grouped by the subsystem or pathway that their identifiers have in BiGG, VMH, KEGG or MetaCyc, so a group may be only a fragment of its pathway.

1. (2S,3S)-3-hydroxy-2-methylbutanoyl-CoA:NAD+ oxidoreductase, EC 1.1.1.178, 1.1.1.35
   NAD + 2-methyl-3-hydroxy-butyryl-CoA <=> NADH + H+ + 2-Methylacetoacetyl-CoA  (cytosol)
   Genes: 944562_._4_._peg_._1673 or 944562_._4_._peg_._1673

2. acetyl-CoA:propanoyl-CoA 2-C-acetyltransferase, EC 2.3.1.16, 2.3.1.9
   Acetyl-CoA + Propionyl-CoA <=> CoA + 2-Methylacetoacetyl-CoA  (cytosol)
   Genes: 944562_._4_._peg_._1350

3. (S)-3-Hydroxy-3-methylglutaryl-CoA hydro-lyase (trans-3-methylglutaconyl-CoA-forming), EC 4.2.1.18
   HMG-CoA => H2O + 3-Methylglutaconyl-CoA  (cytosol)

4. 3-Methylcrotonoyl-CoA:carbon-dioxide ligase (ADP-forming), EC 6.4.1.4
   ADP + Phosphate + H+ + 3-Methylglutaconyl-CoA => ATP + H2CO3 + Dimethylacryloyl-CoA  (cytosol)

5. (2S,3S)-3-Hydroxy-2-methylbutanoyl-CoA hydro-liase, EC 4.2.1.17
   2-methyl-3-hydroxy-butyryl-CoA => H2O + Tiglyl-CoA  (cytosol)

Genes: 944562_._4_._peg_._1673, 944562_._4_._peg_._1350